Gut microbiome atlas model msp_0194: Riboflavin metabolism
Organism: [Clostridium] sp. 42 12 & CAG:75 (metagenomic species pangenome msp_0194)
10 reactions.
The model file names no subsystems; reactions are grouped by the subsystem or pathway that their identifiers have in BiGG, VMH, KEGG or MetaCyc, so a group may be only a fragment of its pathway.

- 3 H2O + GTP -> PPi + Formate + H+ + 2,5-Diamino-6-(5'-phosphoribosylamino)-4-pyrimidineone in the cytosol. GTP 7,8-8,9-dihydrolase (pyrophosphate-forming) (EC 3.5.4.25), no gene assigned.
- H2O + H+ + 2,5-Diamino-6-(5'-phosphoribosylamino)-4-pyrimidineone -> NH3 + 5-Amino-6--5-phosphoribosylaminouracil in the cytosol. 2,5-Diamino-6-hydroxy-4-(5-phosphoribosylamino)-pyrimidine (EC 3.5.4.26), no gene assigned.
- NADPH + H+ + 5-Amino-6--5-phosphoribosylaminouracil -> NADP + 5-Amino-6--5-phosphoribitylaminouracil in the cytosol. 5-amino-6-(5-phosphoribitylamino)uracil:NADP+ 1'-oxidoreductase (EC 1.1.1.193), no gene assigned.
- H2O + 5-Amino-6--5-phosphoribitylaminouracil -> Phosphate + H+ + 4--1-D-Ribitylamino-5-aminouracil in the cytosol. pyrimidine phosphatase (EC 3.1.3.-), no gene assigned.
- 4--1-D-Ribitylamino-5-aminouracil + 3-4-dihydroxy-2-butanone4-phosphate <-> 2 H2O + Phosphate + H+ + 6-7-Dimethyl-8--1-D-ribityllumazine in the cytosol. 6,7-Dimethyl-8-(1-D-ribityl)lumazine:6,7-dimethyl-8-(1-D-ribityl) (EC 2.5.1.9), no gene assigned.
- 2 6-7-Dimethyl-8--1-D-ribityllumazine -> Riboflavin + 4--1-D-Ribitylamino-5-aminouracil in the cytosol. 6,7-Dimethyl-8-(1-D-ribityl)lumazine:6,7-dimethyl-8-(1-D-ribityl) (EC 2.5.1.9), no gene assigned.
- ATP + Riboflavin -> ADP + FMN in the cytosol. ATP:riboflavin 5'-phosphotransferase (EC 2.7.1.26), no gene assigned.
- ATP + FMN -> PPi + FAD in the cytosol. ATP:FMN adenylyltransferase (EC 2.7.7.2), no gene assigned.
- H2O + FMN -> Phosphate + H+ + Riboflavin in the cytosol. Riboflavin-5-phosphate phosphohydrolase (acid optimum) (EC 3.1.3.2), no gene assigned.
- D-Ribulose5-phosphate -> Formate + H+ + 3-4-dihydroxy-2-butanone4-phosphate in the cytosol. 3,4-Dihydroxy-2-butanone 4-phosphate synthase (EC 4.1.99.12), no gene assigned.